pentachlorophenol degradation in an organism or community that the file does not name
Subsystem of TRUNC_050 (petemeng/metagenomics-best-practices), a genome-scale metabolic model of an organism or community that the file does not name. It holds 3 reactions and 1 gene.

- H+ + NADH + Maleylacetate -> NAD + 3-Oxoadipate in the cytosol. 3-oxoadipate:NAD+ oxidoreductase (EC 1.3.1.32), encoded by TRUNC_050__k141_48685_4.
- H+ + NADPH + Maleylacetate -> NADP + 3-Oxoadipate in the cytosol. 3-oxoadipate:NADP+ oxidoreductase (EC 1.3.1.32), encoded by TRUNC_050__k141_48685_4.
- H+ + NADH + 5-Methylmaleylacetate -> NAD + 2-Methyl-3-oxoadipate in the cytosol. maleylacetate reductase (EC 1.3.1.32), encoded by TRUNC_050__k141_48685_4.